Porphyrin and chlorophyll metabolism in Streptococcus parasanguinis
Subsystem of Streptococcus_parasanguinis (ChildrenGutMicrobialGEMs), a genome-scale metabolic model of Streptococcus parasanguinis. It holds 22 reactions.

1. Fe(II):oxygen oxidoreductase, EC 1.16.3.1
   4 H+ + O2 + 4 Fe2+ <-> 2 H2O + 4 fe3  (cytosol)

2. ATP:cobinamide Cobeta-adenosyltransferase, EC 2.5.1.17
   ATP + Cobinamide -> Triphosphate + Adenosyl cobinamide  (cytosol)
   Genes: unknown gene

3. rxn04413, EC 2.7.1.156
   GTP + Adenosyl cobinamide -> H+ + GDP + Adenosyl cobinamide phosphate  (cytosol)
   Genes: unknown gene

4. Adenosyl cobinamide phosphate guanyltransferase, EC 2.7.7.62
   H+ + GTP + Adenosyl cobinamide phosphate -> PPi + Adenosylcobinamide-GDP  (cytosol)
   Genes: unknown gene

5. Adenosylcobalamin 5'-phosphate synthase, EC 2.7.8.26
   Adenosylcobinamide-GDP + alpha-Ribazole -> GMP + Calomide  (cytosol)
   Genes: unknown gene

6. Nicotinate-nucleotide:dimethylbenzimidazole, EC 2.4.2.21
   Nicotinate ribonucleotide + Dimethylbenzimidazole -> H+ + Niacin + alpha-Ribazole 5'-phosphate  (cytosol)
   Genes: unknown gene

7. alpha-ribazole 5-phosphate phosphatase, EC 3.1.3.73
   H2O + alpha-Ribazole 5'-phosphate -> H+ + Phosphate + alpha-Ribazole  (cytosol)
   Genes: unknown gene

8. L-Glutamate:tRNA(Glu) ligase (AMP-forming), EC 6.1.1.17
   H+ + ATP + L-Glutamate + tRNA-Glu -> AMP + PPi + L-Glutamyl-tRNA-Glu  (cytosol)

9. L-glutamate-semialdehyde: NADP+, EC 1.2.1.70
   H+ + NADPH + L-Glutamyl-tRNA-Glu -> NADP + tRNA-Glu + L-Glutamate1-semialdehyde  (cytosol)
   Genes: unknown gene

10. (S)-4-Amino-5-oxopentanoate 4,5-aminomutase, EC 5.4.3.8
   L-Glutamate1-semialdehyde -> 5-Aminolevulinate  (cytosol)
   Genes: unknown gene

11. 5-Aminolevulinate hydro-lyase(adding 5-aminolevulinate and, EC 4.2.1.24
   2 5-Aminolevulinate -> H+ + 2 H2O + Porphobilinogen  (cytosol)
   Genes: unknown gene

12. Porphobilinogen ammonia-lyase (polymerizing), EC 2.5.1.61
   H2O + 4 Porphobilinogen -> 4 NH3 + Hydroxymethylbilane  (cytosol)
   Genes: unknown gene

13. Hydroxymethylbilane hydro-lyase(cyclizing), EC 4.2.1.75
   Hydroxymethylbilane -> H2O + UroporphyrinogenIII  (cytosol)
   Genes: unknown gene

14. Uroporphyrinogen-III carboxy-lyase, EC 4.1.1.37
   4 H+ + UroporphyrinogenIII -> 4 CO2 + CoproporphyrinogenIII  (cytosol)
   Genes: unknown gene

15. Coproporphyrinogen:oxygen oxidoreductase(decarboxylating), EC 1.3.3.3
   2 H+ + O2 + CoproporphyrinogenIII -> 2 H2O + 2 CO2 + ProtoporphyrinogenIX  (cytosol)
   Genes: unknown gene

16. Protoporphyrinogen-IX:oxygen oxidoreductase, EC 1.3.3.4
   3 O2 + 2 ProtoporphyrinogenIX -> 6 H2O + 2 Protoporphyrin  (cytosol)
   Genes: unknown gene

17. Protoporphyrin ferro-lyase, EC 4.99.1.1
   Fe2+ + Protoporphyrin <-> 2 H+ + Heme  (cytosol)

18. S-Adenosyl-L-methionine:uroporphyrin-III C-methyltransferase, EC 2.1.1.107
   2 S-Adenosyl-L-methionine + UroporphyrinogenIII -> 2 H+ + 2 S-Adenosyl-homocysteine + Precorrin 2  (cytosol)
   Genes: unknown gene

19. S-Adenosyl-L-methionine:uroporphyrin-III C-methyltransferase, EC 1.3.1.76
   NAD + Precorrin 2 -> H+ + NADH + Sirohydrochlorin  (cytosol)
   Genes: unknown gene

20. S-Adenosyl-L-methionine:uroporphyrin-III C-methyltransferase, EC 4.99.1.4
   Fe2+ + Sirohydrochlorin -> 2 H+ + Siroheme  (cytosol)
   Genes: unknown gene

21. rxn04160, EC 1.18.-.-
   ADP + Phosphate + Chlorophyllide -> ATP + Protochlorophyllide  (cytosol)
   Genes: unknown gene

22. Chlorophyllide-a:NADP+ 7,8-oxidoreductase, EC 1.3.1.33
   2 H+ + NADPH + Protochlorophyllide -> NADP + Chlorophyllide  (cytosol)
   Genes: unknown gene